One subsystem of filtered-Reactions.tbl (DriesClose/Validation-PaRMMoSaHN), a genome-scale metabolic model of an organism or community that the file does not name: 3 reactions and 1 gene.

- S-Adenosyl-L-methionine + Demethylphylloquinone => H+ + S-Adenosyl-homocysteine + Vitamin K1 in the cytosol. rxn04674 (EC 2.1.1.163), encoded by EABAIN_09005.
- S-Adenosyl-L-methionine + 2-Demethylmenaquinol 8 => H+ + S-Adenosyl-homocysteine + Menaquinol 8 in the cytosol. S-adenosylmethione:2-demthylmenaquinole methyltransferase (menaquinone 8) (EC 2.1.1.163), encoded by EABAIN_09005.
- S-Adenosyl-L-methionine + 2-[(2E,6E,10E,14E,18E)-3,7,11,15,19,23-hexamethyltetracosa-2,6,10,14,18,22-hexaen-1-yl]naphthalene-1,4-diol => H+ + S-Adenosyl-homocysteine + Menaquinol6 in the cytosol. RXN-9220 (EC 2.1.1.163), encoded by EABAIN_09005.

Subsystem: menaquinol-9 biosynthesis